SRR9220044.asm1 (Gibbons-Lab/2021_microbiome_course_data): Carbohydrate Metabolism
Organism: an organism or community that the file does not name
13 reactions and 13 genes.
The model file names no subsystems; reactions are grouped by the subsystem or pathway that their identifiers have in BiGG, VMH, KEGG or MetaCyc, so a group may be only a fragment of its pathway.

reaction | equation | compartment | EC | gene rule | PMID
6-phospho-beta-galactosidase | H2O + Lactose-6-phosphate <=> D-Galactose 6-phosphate + Beta-D-Glucose | cytosol | - | k141_160_33 | -
ATP D-glucose 6-phosphotransferase | ATP + Beta-D-Glucose => ADP + Beta D glucose 6 phosphate + H+ | cytosol | - | k141_121_2 | -
Alpha-D-Glucose 1-epimerase | D-Glucose <=> Beta-D-Glucose | cytosol | - | k141_31_54 | -
Arbutin 6-phosphate glucohydrolase | Arbutin 6-phosphate + H2O => Beta D glucose 6 phosphate + Hydroquinone | cytosol | - | k141_160_15 | -
Acetolactate decarboxylase | (S)-2-Acetolactate + H+ => R Acetoin + CO2 | cytosol | 4.1.1.5 | k141_5_10 | -
N-acetyl-D-mannosamine kinase | N-Acetyl-D-mannosamine + ATP => N-Acetyl-D-mannosamine 6-phosphate + ADP + H+ | cytosol | - | k141_166_32 | -
Gluconokinase | ATP + D-Gluconate => 6-Phospho-D-gluconate + ADP + H+ | cytosol | - | k141_96_18 | -
Hexokinase (D-glucose:ATP) | ATP + D-Glucose => ADP + D-Glucose 6-phosphate + H+ | cytosol | - | k141_121_2 | -
Hexokinase (D-fructose:ATP) | ATP + D-Fructose => ADP + D-Fructose 6-phosphate + H+ | cytosol | - | k141_62_32 | -
NAD synthase (nh3) | ATP + Deamino-NAD+ + Ammonium => AMP + Nicotinamide adenine dinucleotide + Diphosphate + H+ | cytosol | - | k141_7_10 | -
Phosphoglycolate phosphatase | 2-Phosphoglycolate + H2O => Glycolate + Phosphate | cytosol | - | k141_130_47 or k141_139_7 | -
Ribokinase reversible | ATP + D-Ribose => ADP + Alpha-D-Ribose 5-phosphate + H+ | cytosol | - | k141_62_32 | -
Tagatose-6-phosphate kinase | ATP + D-Tagatose 6-phosphate => ADP + D-Tagatose 1,6-biphosphate + H+ | cytosol | - | k141_89_4 and k141_89_5 | -